Cystobacter fuscus strain DSM 52655 (danielriosgarza/state_of_the_art_gapfilling): Purine metabolism
Organism: Cystobacter fuscus
55 reactions and 70 genes.
The model file names no subsystems; reactions are grouped by the subsystem or pathway that their identifiers have in BiGG, VMH, KEGG or MetaCyc, so a group may be only a fragment of its pathway.

reaction | equation | compartment | EC | gene rule | PMID
guanosine-3',5'-bis(diphosphate) 3'-diphosphohydrolase | H2O + Guanosine 3',5'-bis(diphosphate) -> PPi + GDP | cytosol | 3.1.7.2 | 43_._3_._peg_._3844 or 43_._3_._peg_._2094 | -
ATP:AMP phosphotransferase | ATP + AMP + H+ <-> 2 ADP | cytosol | 2.7.4.3 | 43_._3_._peg_._4465 | -
Allantoate amidinohydrolase | H2O + Allantoate <-> Urea + Ureidoglycolate | cytosol | 3.5.3.4 | 43_._3_._peg_._9908 | -
Urea amidohydrolase | H2O + 2 H+ + Urea -> CO2 + 2 NH3 | cytosol | 3.5.1.5 | (43_._3_._peg_._9672 and 43_._3_._peg_._9673) or (43_._3_._peg_._9674 and 43_._3_._peg_._9671 and 43_._3_._peg_._9670) | -
rxn04457 | 5-Hydroxy-2-oxo-4-ureido-2,5-dihydro-1H-imidazole-5-carboxylate -> CO2 + (R)-Allantoin | cytosol | - | - | -
5-phosphoribosylamine:diphosphate phospho-alpha-D-ribosyltransferase (glutamate-amidating) | H2O + L-Glutamine + PRPP -> PPi + L-Glutamate + H+ + 5-Phosphoribosylamine | cytosol | 2.4.2.14 | 43_._3_._peg_._1536 | -
5-Phospho-D-ribosylamine:glycine ligase (ADP-forming) | ATP + Glycine + 5-Phosphoribosylamine -> ADP + Phosphate + H+ + GAR | cytosol | 6.3.4.13 | 43_._3_._peg_._3630 | -
10-Formyltetrahydrofolate:5'-phosphoribosylglycinamide formyltransferase | 10-Formyltetrahydrofolate + GAR <-> H+ + Tetrahydrofolate + N-Formyl-GAR | cytosol | 2.1.2.2 | 43_._3_._peg_._3429 | -
10-Formyltetrahydrofolate:5'-phosphoribosyl-5-amino-4-imidazolecarboxamide formyltransferase | 10-Formyltetrahydrofolate + AICAR <-> Tetrahydrofolate + FAICAR | cytosol | 2.1.2.3 | 43_._3_._peg_._3628 and 43_._3_._peg_._3628 | -
IMP 1,2-hydrolase (decyclizing) | H2O + IMP <-> FAICAR | cytosol | 2.1.2.3, 3.5.4.10 | 43_._3_._peg_._3628 and 43_._3_._peg_._3628 | -
5'-Phosphoribosylformylglycinamide:L-glutamine amido-ligase (ADP-forming) | H2O + ATP + L-Glutamine + N-Formyl-GAR -> ADP + Phosphate + L-Glutamate + H+ + 5'-Phosphoribosylformylglycinamidine | cytosol | 6.3.5.3 | 43_._3_._peg_._6716 and 43_._3_._peg_._6716 | -
2-(Formamido)-N1-(5-phosphoribosyl)acetamidine cyclo-ligase (ADP-forming) | ATP + 5'-Phosphoribosylformylglycinamidine <-> ADP + Phosphate + H+ + AIR | cytosol | 6.3.3.1 | 43_._3_._peg_._3430 | -
ATP:GDP phosphotransferase | ATP + GDP <-> ADP + GTP | cytosol | 2.7.4.6 | 43_._3_._peg_._4847 | -
Adenosine 5'-monophosphate phosphohydrolase | H2O + AMP -> Phosphate + Adenosine | cytosol | 3.1.3.5 | 43_._3_._peg_._7609 or 43_._3_._peg_._4008 or 43_._3_._peg_._8740 or 43_._3_._peg_._9840 or 43_._3_._peg_._6040 or 43_._3_._peg_._5693 or 43_._3_._peg_._9412 | -
Adenosine:phosphate alpha-D-ribosyltransferase | Phosphate + Adenosine <-> Adenine + Ribose 1-phosphate | cytosol | 2.4.2.1 | 43_._3_._peg_._8742 | -
AMP:diphosphate phospho-D-ribosyltransferase | PRPP + Adenine -> PPi + AMP + H+ | cytosol | 2.4.2.7, 2.4.2.8 | 43_._3_._peg_._7604 | -
Deoxyadenosine:orthophosphate ribosyltransferase | Phosphate + Deoxyadenosine <-> Adenine + deoxyribose-1-phosphate | cytosol | 2.4.2.1 | 43_._3_._peg_._8742 | -
Deoxyguanosine:orthophosphate ribosyltransferase | Phosphate + Deoxyguanosine <-> Guanine + deoxyribose-1-phosphate | cytosol | 2.4.2.1, 2.4.2.4 | 43_._3_._peg_._8742 | -
guanosine:phosphate alpha-D-ribosyltransferase | Phosphate + Guanosine <-> Guanine + Ribose 1-phosphate | cytosol | 2.4.2.1, 2.4.2.15 | 43_._3_._peg_._8742 | -
GMP:diphosphate 5-phospho-alpha-D-ribosyltransferase | PRPP + Guanine -> PPi + H+ + GMP | cytosol | 2.4.2.22, 2.4.2.7, 2.4.2.8 | 43_._3_._peg_._7335 | -
Guanosine 5'-monophosphate phosphohydrolase | H2O + GMP -> Phosphate + Guanosine | cytosol | 3.1.3.5 | 43_._3_._peg_._9412 or 43_._3_._peg_._5693 or 43_._3_._peg_._9840 or 43_._3_._peg_._6040 or 43_._3_._peg_._7609 or 43_._3_._peg_._8740 or 43_._3_._peg_._4008 | -
ATP:GMP phosphotransferase | ATP + H+ + GMP <-> ADP + GDP | cytosol | 2.7.4.8 | 43_._3_._peg_._3772 | -
Guanine aminohydrolase | H2O + H+ + Guanine -> NH3 + XAN | cytosol | 3.5.4.3 | 43_._3_._peg_._6565 | -
hypoxanthine:NAD+ oxidoreductase | H2O + NAD + HYXN <-> NADH + H+ + XAN | cytosol | 1.17.1.4 | (43_._3_._peg_._5539 or 43_._3_._peg_._1956 or 43_._3_._peg_._4379 or 43_._3_._peg_._7673 or 43_._3_._peg_._5094) or 43_._3_._peg_._2510 or 43_._3_._peg_._2509 or 43_._3_._peg_._2509 | -
xanthine:NAD+ oxidoreductase | H2O + NAD + XAN -> NADH + H+ + Urate | cytosol | 1.1.1.204, 1.17.1.4 | (43_._3_._peg_._5539 or 43_._3_._peg_._1956 or 43_._3_._peg_._7673 or 43_._3_._peg_._4379 or 43_._3_._peg_._5094) or (43_._3_._peg_._2510 and 43_._3_._peg_._2509 and 43_._3_._peg_._2509) | -
XMP:pyrophosphate phosphoribosyltransferase | PRPP + XAN -> PPi + H+ + XMP | cytosol | 2.4.2.22, 2.4.2.8 | 43_._3_._peg_._7335 | -
Xanthosine 5'-phosphate phosphohydrolase | H2O + XMP -> Phosphate + Xanthosine | cytosol | 3.1.3.5 | 43_._3_._peg_._5693 or 43_._3_._peg_._9412 or 43_._3_._peg_._7609 or 43_._3_._peg_._4008 or 43_._3_._peg_._8740 or 43_._3_._peg_._9840 or 43_._3_._peg_._6040 | -
Xanthosine:orthophosphate ribosyltransferase | Phosphate + Xanthosine <-> XAN + Ribose 1-phosphate | cytosol | 2.4.2.-, 2.4.2.1 | 43_._3_._peg_._8742 | -
inosine:phosphate alpha-D-ribosyltransferase | Phosphate + Inosine <-> HYXN + Ribose 1-phosphate | cytosol | 2.4.2.1, 2.4.2.15 | 43_._3_._peg_._8742 | -
IMP:diphosphate phospho-D-ribosyltransferase | PRPP + HYXN -> PPi + H+ + IMP | cytosol | 2.4.2.8 | 43_._3_._peg_._7335 | -
IMP:L-aspartate ligase (GDP-forming) | GTP + L-Aspartate + IMP -> Phosphate + GDP + 2 H+ + Adenylosuccinate | cytosol | 6.3.4.4 | 43_._3_._peg_._3135 | -
N6-(1,2-dicarboxyethyl)AMP AMP-lyase (fumarate-forming) | Adenylosuccinate <-> AMP + Fumarate | cytosol | 4.3.2.2 | 43_._3_._peg_._8232 | -
1-(5'-Phosphoribosyl)-5-amino-4-(N-succinocarboxamide)-imidazole AMP-lyase | SAICAR <-> H+ + Fumarate + AICAR | cytosol | 4.3.2.2 | 43_._3_._peg_._8232 | -
Inosine 5'-monophosphate phosphohydrolase | H2O + IMP -> Phosphate + Inosine | cytosol | 3.1.3.5, 3.1.3.99 | 43_._3_._peg_._9840 or 43_._3_._peg_._6040 or 43_._3_._peg_._7609 or 43_._3_._peg_._4008 or 43_._3_._peg_._8740 or 43_._3_._peg_._9412 or 43_._3_._peg_._5693 | -
IMP:NAD+ oxidoreductase | H2O + NAD + IMP <-> NADH + H+ + XMP | cytosol | 1.1.1.205 | 43_._3_._peg_._6564 | -
Deoxyinosine:orthophosphate ribosyltransferase | Phosphate + Deoxyinosine <-> HYXN + deoxyribose-1-phosphate | cytosol | 2.4.2.1, 2.4.2.4 | 43_._3_._peg_._8742 | -
Adenosine aminohydrolase | H2O + H+ + Adenosine -> NH3 + Inosine | cytosol | 3.5.4.4 | 43_._3_._peg_._6794 or 43_._3_._peg_._2363 | -
1-(5-Phosphoribosyl)-5-amino-4-carboxyimidazole:L-aspartate ligase (ADP-forming) | ATP + L-Aspartate + 5'-Phosphoribosyl-4-carboxy-5-aminoimidazole -> ADP + Phosphate + H+ + SAICAR | cytosol | 6.3.2.6 | 43_._3_._peg_._8231 | -
ATP:IDP phosphotransferase | ATP + IDP <-> ADP + ITP | cytosol | 2.7.4.6 | 43_._3_._peg_._4847 | -
ADPribose ribophosphohydrolase | H2O + ADPribose -> AMP + 2 H+ + ribose-5-phosphate | cytosol | 3.6.1.-, 3.6.1.13, 3.6.1.21 | 43_._3_._peg_._3194 or 43_._3_._peg_._7827 or 43_._3_._peg_._8646 or 43_._3_._peg_._3037 | -
2'-Deoxyadenosine 5'-diphosphate:oxidized-thioredoxin 2'-oxidoreductase | ADP + trdrd -> H2O + dADP + trdox | cytosol | 1.17.4.1 | 43_._3_._peg_._2168 or 43_._3_._peg_._2169 | -
ATP:dAMP phosphotransferase | ATP + H+ + dAMP <-> ADP + dADP | cytosol | 2.7.4.11, 2.7.4.3 | 43_._3_._peg_._4465 | -
ATP:dADP phosphotransferase | ATP + dADP <-> ADP + dATP | cytosol | 2.7.4.6 | 43_._3_._peg_._4847 | -
ATP:sulfate adenylyltransferase | ATP + Sulfate <-> PPi + APS | cytosol | 2.7.7.4 | 43_._3_._peg_._6601 or 43_._3_._peg_._6600 | -
ATP:adenylylsulfate 3'-phosphotransferase | ATP + APS <-> ADP + 3-phosphoadenylylsulfate + H+ | cytosol | 2.7.1.25 | 43_._3_._peg_._4161 or 43_._3_._peg_._6600 or 43_._3_._peg_._6489 | -
ATP:GTP 3'-diphosphotransferase | ATP + GTP <-> AMP + 2 H+ + Guanosine 5'-triphosphate,3'-diphosphate | cytosol | 2.7.6.5 | 43_._3_._peg_._3844 | -
ATP diphosphate-lyase (cyclizing; 3',5'-cyclic-AMP-forming) | ATP -> PPi + H+ + cAMP | cytosol | 4.6.1.1 | (43_._3_._peg_._3137 or 43_._3_._peg_._2085 or 43_._3_._peg_._6425 or 43_._3_._peg_._10165 or 43_._3_._peg_._3115 or 43_._3_._peg_._9721 or 43_._3_._peg_._8335 or 43_._3_._peg_._6101 or 43_._3_._peg_._9016 or 43_._3_._peg_._4002 or 43_._3_._peg_._71 or 43_._3_._peg_._2634 or 43_._3_._peg_._1231 or 43_._3_._peg_._6226 or 43_._3_._peg_._2908 or 43_._3_._peg_._1193) or (43_._3_._peg_._2634 or 43_._3_._peg_._71 or 43_._3_._peg_._2908 or 43_._3_._peg_._1193 or 43_._3_._peg_._1231 or 43_._3_._peg_._6226 or 43_._3_._peg_._10165 or 43_._3_._peg_._6425 or 43_._3_._peg_._2085 or 43_._3_._peg_._3137 or 43_._3_._peg_._4002 or 43_._3_._peg_._6101 or 43_._3_._peg_._9016 or 43_._3_._peg_._9721 or 43_._3_._peg_._3115 or 43_._3_._peg_._8335) | -
2'-Deoxyguanosine 5'-diphosphate:oxidized-thioredoxin 2'-oxidoreductase | GDP + trdrd -> H2O + dGDP + trdox | cytosol | 1.17.4.1 | 43_._3_._peg_._2168 or 43_._3_._peg_._2169 | -
ATP:(d)GMP phosphotransferase | ATP + H+ + dGMP <-> ADP + dGDP | cytosol | 2.7.4.12, 2.7.4.8 | 43_._3_._peg_._3772 | -
ATP:dGDP phosphotransferase | ATP + dGDP <-> ADP + dGTP | cytosol | 2.7.4.6 | 43_._3_._peg_._4847 | -
2'-Deoxyguanosine 5'-monophosphate phosphohydrolase | H2O + dGMP -> Phosphate + Deoxyguanosine | cytosol | 3.1.3.5 | 43_._3_._peg_._4008 or 43_._3_._peg_._8740 or 43_._3_._peg_._7609 or 43_._3_._peg_._6040 or 43_._3_._peg_._9840 or 43_._3_._peg_._5693 or 43_._3_._peg_._9412 | -
ATP:deoxyguanosine 5'-phosphotransferase | ATP + Deoxyguanosine <-> ADP + H+ + dGMP | cytosol | 2.7.1.113 | (43_._3_._peg_._3105 or 43_._3_._peg_._8260 or 43_._3_._peg_._4476) and (43_._3_._peg_._4476 or 43_._3_._peg_._3105 or 43_._3_._peg_._8260) | -
ATP:deoxyadenosine 5'-phosphotransferase | ATP + Deoxyadenosine <-> ADP + H+ + dAMP | cytosol | 2.7.1.76 | (43_._3_._peg_._8260 or 43_._3_._peg_._3105 or 43_._3_._peg_._4476) and (43_._3_._peg_._4476 or 43_._3_._peg_._3105 or 43_._3_._peg_._8260) | -
2'-Deoxyadenosine 5'-monophosphate phosphohydrolase | H2O + dAMP -> Phosphate + Deoxyadenosine | cytosol | 3.1.3.5 | 43_._3_._peg_._5693 or 43_._3_._peg_._9412 or 43_._3_._peg_._8740 or 43_._3_._peg_._4008 or 43_._3_._peg_._7609 or 43_._3_._peg_._6040 or 43_._3_._peg_._9840 | -
Deoxyadenosine aminohydrolase | H2O + H+ + Deoxyadenosine -> NH3 + Deoxyinosine | cytosol | 3.5.4.4 | 43_._3_._peg_._2363 or 43_._3_._peg_._6794 | -